Glycerophospholipid metabolism in Gardnerella vaginalis
Subsystem of 2702.524 (emmamglass/bacterialvaginosis_interactions), a genome-scale metabolic model of Gardnerella vaginalis. It holds 7 reactions and 6 genes.
The model file names no subsystems; reactions are grouped by the subsystem or pathway that their identifiers have in BiGG, VMH, KEGG or MetaCyc, so a group may be only a fragment of its pathway.
Gene identifiers with a prefix, such as gvh:HMPREF9231_1244, appear to be sequence matches in KEGG and can belong to other species.

1. 1.1.1.8-RXN (rxn37873_c), EC 1.1.1.94
   NAD + Glycerol-3-phosphate ⇌ NADH + H+ + Glycerone-phosphate  (cytosol)
   Genes: gvh:HMPREF9231_1244

2. Glycerol-3-Phosphate Dehydrogenase (Nad(P)+)-(Nadp) (rxn31786_c), EC 1.1.1.94
   NADP + Glycerol-3-phosphate ⇌ NADPH + H+ + Glycerone-phosphate  (cytosol)
   Genes: gvh:HMPREF9231_1244

3. CTP:phosphatidate cytidyltransferase (rxn06043_c), EC 2.7.7.41
   CTP + 1,2-diacyl-sn-glycerol 3-phosphate ⇌ PPi + CDP-diacylglycerol  (cytosol)
   Genes: gvg:HMPREF0421_20811

4. Cdp-Diacylglycerol:Phosphatidylglycerol 3-Phosphatidyltransferase (rxn06081_c), EC 2.7.8.-
   CDP-diacylglycerol + Phosphatidylglycerol ⇌ Cardiolipin + CMP + H+  (cytosol)
   Genes: gvg:HMPREF0421_20814

5. CDPdiacylglycerol:sn-glycerol-3-phosphate 3-phosphatidyltransferase (rxn06045_c), EC 2.7.8.5
   Glycerol-3-phosphate + CDP-diacylglycerol ⇌ Phosphatidylglycerophosphate + CMP + H+  (cytosol)
   Genes: gvg:HMPREF0421_20860 or gvg:HMPREF0421_20870

6. Phsophatidyl-L-serine carboxy-lyase (rxn06090_c), EC 4.1.1.65
   ps_BS + H+ ⇌ Phosphatidylethanolamine + CO2  (cytosol)
   Genes: tts:Ththe16_1193

7. CTP:sn-glycerol-3-phosphate cytidylyltransferase (rxn00621_c), EC 2.7.7.39
   CTP + Glycerol-3-phosphate ⇌ PPi + CDPglycerol  (cytosol)